Cardiolipin Biosynthesis CL(13:0/i-19:0/23:0/24:0) (SMP0198579)

Organism: Homo sapiens
Category: Metabolite Pathway / Metabolic

Summary:
Cardiolipin (CL) is an important component of the inner mitochondrial membrane where it constitutes about 20% of the total lipid composition. It is essential for the optimal function of numerous enzymes that are involved in mitochondrial energy metabolism (Wikipedia). Cardiolipin biosynthesis occurs mainly in the mitochondria, but there also exists an alternative synthesis route for CDP-diacylglycerol that takes place in the endoplasmic reticulum. This second route may supplement this pathway. All membrane-localized enzymes are coloured dark green in the image. First, dihydroxyacetone phosphate (or glycerone phosphate) from glycolysis is used by the cytosolic enzyme glycerol-3-phosphate dehydrogenase [NAD(+)] to synthesize sn-glycerol 3-phosphate. Second, the mitochondrial outer membrane enzyme glycerol-3-phosphate acyltransferase esterifies an acyl-group to the sn-1 position of sn-glycerol 3-phosphate to form 1-acyl-sn-glycerol 3-phosphate (lysophosphatidic acid or LPA). Third, the enzyme 1-acyl-sn-glycerol-3-phosphate acyltransferase converts LPA into phosphatidic acid (PA or 1,2-diacyl-sn-glycerol 3-phosphate) by esterifying an acyl-group to the sn-2 position of the glycerol backbone. PA is then transferred to the inner mitochondrial membrane to continue cardiolipin synthesis. Fourth, magnesium-dependent phosphatidate cytidylyltransferase catalyzes the conversion of PA into CDP-diacylglycerol. Fifth, CDP-diacylglycerol--glycerol-3-phosphate 3-phosphatidyltransferase synthesizes phosphatidylglycerophosphate (PGP). Sixth, phosphatidylglycerophosphatase and protein-tyrosine phosphatase dephosphorylates PGP to form phosphatidylglycerol (PG). Last, cardiolipin synthase catalyzes the synthesis of cardiolipin by transferring a phosphatidyl group from a second CDP-diacylglycerol to PG. It requires a divalent metal cation cofactor.

References:
PMID 16678169, PMID 21173190, PMID 22409430, PMID 18238778, PMID 24549054, PMID 7772607, PMID 14702039, PMID 17974005